One subsystem of Klebsiella_variicola_Metacyc (JunGeng/Microbiota-D3), a genome-scale metabolic model of Klebsiella variicola: 8 reactions and 16 genes.

reaction | equation | compartment | EC | gene rule | PMID
fumarase;fumarate hydratase;fumarase C;fumarase A;fumarase B | (S)-malate ⇌ fumarate + H2O | system | 4.2.1.2 | WP_012541399.1 or WP_012541897.1 or WP_012968340.1 or WP_040968471.1 | -
2-ketoglutarate dehydrogenase;dihydrolipoamide dehydrogenase;2-oxoglutarate dehydrogenase | 2-oxoglutarate + coenzyme A + NAD+ → CO2 + NADH + succinyl-CoA | system | - | WP_002888731.1 or WP_008805687.1 or WP_012542428.1 | -
succinyl-CoA synthetase (ADP-forming);succinate-CoA ligase;Succinyl-CoA ligase;succinyl-CoA ligase | ATP + coenzyme A + succinate ⇌ ADP + phosphate + succinyl-CoA | system | 6.2.1.5 | WP_002895039.1 or WP_004885990.1 | -
malate:quinone oxidoreductase | ETR-Quinones + (S)-malate → ETR-Quinols + oxaloacetate | system | 1.1.5.4 | WP_032732934.1 or WP_040968754.1 | -
citrate synthase | acetyl-CoA + oxaloacetate + H2O → citrate + coenzyme A + H+ | system | 2.3.3.16, 2.3.3.1 | WP_008805683.1 or WP_012542569.1 | -
citrate hydro-lyase;citrate dehydratase;citrate hydro-lyase (cis-aconitate-forming);aconitase;aconitate hydratase;Cytoplasmic aconitate hydratase | citrate ⇌ cis-aconitate + H2O | system | - | WP_022065863.1 or WP_071891597.1 | -
D-threo-isocitrate hydro-lyase (cis-aconitate-forming);aconitate hydratase;aconitase | cis-aconitate + H2O ⇌ D-threo-isocitrate | system | - | WP_022065863.1 | -
malate dehydrogenase;malate dehydrogenase (NAD-linked);malate dehydrogenase (NAD) | (S)-malate + NAD+ ⇌ NADH + oxaloacetate + H+ | system | 1.1.1.37 | WP_008806678.1 | -

Subsystem: TCA cycle I (prokaryotic)